Path2Models BMID000000141376: Purine metabolism
Organism: Phenylobacterium zucineum (strain HLK1)
73 reactions and 62 genes.
The model assigns no subsystems; reactions are grouped by the KEGG pathway of their KEGG reaction, so a group may be only a fragment of its pathway. Arrows are two-way because the pipeline did not curate directions.

1. ATP:pyruvate 2-O-phosphotransferase, EC 2.7.1.40
   pyruvate + ATP <-> H(+) + ADP + phosphoenolpyruvate  (intracellular)
   Genes: PHZ_c3254 or PHZ_c1820 or PHZ_c0457 or PHZ_p0195
   KEGG R00200

2. GTP:pyruvate 2-O-phosphotransferase, EC 2.7.1.40
   H(+) + pyruvate + GTP <-> H(+) + GDP(2-) + phosphoenolpyruvate  (intracellular)
   Genes: PHZ_c3254 or PHZ_c1820
   KEGG R00430

3. 2'-Deoxyguanosine 5'-diphosphate:oxidized-thioredoxin 2'-oxidoreductase, EC 1.17.4.1
   thioredoxin + GDP(2-) <-> thioredoxin disulfide + H2O + dGDP  (intracellular)
   Genes: PHZ_c0341 or PHZ_c0344 or PHZ_c0615 or PHZ_c0639 or PHZ_c1855
   KEGG R02019

4. ATP:dGMP phosphotransferase, EC 2.7.4.12, 2.7.4.8
   dGDP + ADP <-> ATP + dGMP(2-)  (intracellular)
   Genes: PHZ_c1563
   KEGG R02090

5. 2'-Deoxyguanosine 5'-monophosphate phosphohydrolase, EC 3.1.3.2, 3.1.3.31, 3.1.3.5, 3.1.3.6, 3.6.1.11
   H2O + dGMP(2-) <-> 2'-deoxyguanosine + phosphate  (intracellular)
   Genes: PHZ_c1959
   KEGG R01968

6. dGTP triphosphohydrolase, EC 3.1.5.1
   H2O + dGTP(3-) <-> H(+) + triphosphate(4-) + 2'-deoxyguanosine  (intracellular)
   Genes: PHZ_c1968
   KEGG R01856

7. ATP:deoxyguanosine 5'-phosphotransferase, EC 2.7.1.113, 2.7.1.74
   H(+) + dGMP(2-) + ADP <-> ATP + 2'-deoxyguanosine  (intracellular)
   Genes: PHZ_c1959
   KEGG R01967

8. 2'-Deoxyguanosine 5'-triphosphate diphosphohydrolase, EC 3.5.4.25, 3.6.1.-, 3.6.1.19, 3.6.1.23, 3.6.1.55, 3.6.1.56
   H2O + dGTP(3-) <-> H(+) + diphosphate(3-) + dGMP(2-)  (intracellular)
   Genes: PHZ_c3474
   KEGG R01855

9. 5-phosphoribosylamine:diphosphate phospho-alpha-D-ribosyltransferase (glutamate-amidating), EC 2.4.2.14
   H2O + L-glutamine zwitterion + 5-phosphoribosyl diphosphate <-> diphosphate(3-) + 5-phosphonato-D-ribosylaminium(1-) + L-glutamate  (intracellular)
   Genes: PHZ_c1539
   KEGG R01072

10. Xanthosine-5'-phosphate:L-glutamine amido-ligase (AMP-forming), EC 6.3.4.1, 6.3.5.2
   H2O + 5'-xanthylate(2-) + ATP + L-glutamine zwitterion <-> 2 H(+) + diphosphate(3-) + GMP(3-) + AMP + L-glutamate  (intracellular)
   Genes: PHZ_c1417
   KEGG R01231

11. 5'-Phosphoribosylformylglycinamide:L-glutamine amido-ligase (ADP-forming), EC 6.3.5.3
   H2O + ATP + L-glutamine zwitterion + N(2)-formyl-N(1)-(5-phospho-D-ribosyl)glycinamide(2-) <-> H(+) + 2-(Formamido)-N1-(5-prime-phosphoribosyl)acetamidine + ADP + L-glutamate + phosphate  (intracellular)
   Genes: PHZ_c1010 or PHZ_c1013 or PHZ_c1015
   KEGG R04463

12. 2-(Formamido)-N1-(5-phosphoribosyl)acetamidine cyclo-ligase (ADP-forming), EC 6.3.3.1
   H(+) + ATP + 2-(Formamido)-N1-(5-prime-phosphoribosyl)acetamidine <-> H(+) + 5-amino-1-(5-phosphonato-D-ribosyl)imidazol-3-ium + ADP + phosphate  (intracellular)
   Genes: PHZ_c1693
   KEGG R04208

13. 5-amino-1-(5-phospho-D-ribosyl)imidazole:carbon-dioxide ligase (ADP-forming), EC 6.3.4.18
   2 H(+) + 5-carboxylatoamino-1-(5-O-phosphonato-D-ribosyl)imidazole(3-) + ADP + phosphate <-> ATP + 5-amino-1-(5-phosphonato-D-ribosyl)imidazol-3-ium + bicarbonate  (intracellular)
   Genes: PHZ_c3286
   KEGG R07404

14. Xanthosine-5'-phosphate:ammonia ligase (AMP-forming), EC 6.3.4.1, 6.3.5.2
   2 H(+) + diphosphate(3-) + GMP(3-) + AMP <-> NH4(+) + 5'-xanthylate(2-) + ATP  (intracellular)
   Genes: PHZ_c1417
   KEGG R01230

15. Deoxyadenosine aminohydrolase, EC 3.5.4.17, 3.5.4.4
   H(+) + H2O + 2'-deoxyadenosine <-> NH4(+) + 2'-deoxyinosine  (intracellular)
   Genes: PHZ_c3010
   KEGG R02556

16. Adenosine aminohydrolase, EC 3.5.4.4
   H(+) + H2O + adenosine <-> NH4(+) + inosine  (intracellular)
   Genes: PHZ_c3010
   KEGG R01560

17. Inosine 5'-monophosphate phosphohydrolase, EC 3.1.3.1, 3.1.3.31, 3.1.3.5
   inosine + phosphate <-> IMP(2-) + H2O  (intracellular)
   Genes: PHZ_c1959
   KEGG R01126

18. IMP:L-aspartate ligase (GDP-forming), EC 6.3.4.4
   H(+) + IMP(2-) + L-aspartate(1-) + GTP <-> 2 H(+) + GDP(2-) + N(6)-(1,2-dicarboxylatoethyl)-AMP(4-) + phosphate  (intracellular)
   Genes: PHZ_c0407
   KEGG R01135

19. N6-(1,2-dicarboxyethyl)AMP AMP-lyase (fumarate-forming), EC 4.3.2.2
   AMP + fumarate(2-) <-> N(6)-(1,2-dicarboxylatoethyl)-AMP(4-)  (intracellular)
   Genes: PHZ_c1019
   KEGG R01083

20. ATP:GMP phosphotransferase, EC 2.7.4.8
   H(+) + GMP(3-) + ATP <-> GDP(2-) + ADP  (intracellular)
   Genes: PHZ_c1563
   KEGG R00332

21. polyribonucleotide:phosphate guanylyltransferase, EC 2.7.7.8
   A 3'-phosphopolynucleotide + phosphate <-> GDP(2-) + A 3'-phosphopolynucleotide  (intracellular)
   Genes: PHZ_c3432
   KEGG R00439

22. polyribonucleotide:phosphate adenylyltransferase, EC 2.7.7.8
   A 3'-phosphopolynucleotide + phosphate <-> A 3'-phosphopolynucleotide + ADP  (intracellular)
   Genes: PHZ_c3432
   KEGG R00437

23. ATP:polynucleotide adenylyltransferase, EC 2.7.7.19, 2.7.7.48, 2.7.7.6
   ATP + A 3'-phosphopolynucleotide <-> diphosphate(3-) + A 3'-phosphopolynucleotide  (intracellular)
   Genes: PHZ_c1218 or PHZ_c1219 or PHZ_c1254 or PHZ_c1881
   KEGG R00435

24. GTP:RNA guanylyltransferase (DNA-directed), EC 2.7.7.48, 2.7.7.6
   A 3'-phosphopolynucleotide + GTP <-> diphosphate(3-) + A 3'-phosphopolynucleotide  (intracellular)
   Genes: PHZ_c1218 or PHZ_c1219 or PHZ_c1254 or PHZ_c1881
   KEGG R00441

25. Deoxyadenosine 5'-triphosphate:DNA deoxynucleotidyltransferase (DNA-directed), EC 2.7.7.7
   diphosphate(3-) + DNA <-> dATP + DNA  (intracellular)
   Genes: PHZ_c0005 or PHZ_c0368 or PHZ_c1604 or PHZ_c1703 or PHZ_c1782 or PHZ_c3388 or PHZ_c3468 or PHZ_c3519
   KEGG R00375

26. ATP:dADP phosphotransferase, EC 2.7.4.6
   ATP + dADP <-> dATP + ADP  (intracellular)
   Genes: PHZ_c1820 or PHZ_c3254
   KEGG R01137

27. dATP:pyruvate 2-O-phosphotransferase, EC 2.7.1.40
   pyruvate + dATP <-> H(+) + dADP + phosphoenolpyruvate  (intracellular)
   Genes: PHZ_c3254 or PHZ_c1820
   KEGG R01138

28. 2'-Deoxyadenosine 5'-diphosphate:oxidized-thioredoxin 2'-oxidoreductase, EC 1.17.4.1
   thioredoxin + ADP <-> thioredoxin disulfide + H2O + dADP  (intracellular)
   Genes: PHZ_c0341 or PHZ_c0344 or PHZ_c0615 or PHZ_c0639 or PHZ_c1855
   KEGG R02017

29. ATP:dAMP phosphotransferase, EC 2.7.4.11, 2.7.4.3
   dADP + ADP <-> ATP + dAMP  (intracellular)
   Genes: PHZ_c1251
   KEGG R01547

30. 2'-Deoxyadenosine 5'-monophosphate phosphohydrolase, EC 3.1.3.5
   H2O + dAMP <-> 2'-deoxyadenosine + phosphate  (intracellular)
   Genes: PHZ_c1959
   KEGG R02088

31. ATP:deoxyadenosine 5'-phosphotransferase, EC 2.7.1.74, 2.7.1.76
   H(+) + dAMP + ADP <-> ATP + 2'-deoxyadenosine  (intracellular)
   Genes: PHZ_c1959
   KEGG R02089

32. dGTP:pyruvate 2-O-phosphotransferase, EC 2.7.1.40
   pyruvate + dGTP(3-) <-> H(+) + dGDP + phosphoenolpyruvate  (intracellular)
   Genes: PHZ_c3254 or PHZ_c1820
   KEGG R01858

33. ATP:dGDP phosphotransferase, EC 2.7.4.6
   H(+) + ATP + dGDP <-> dGTP(3-) + ADP  (intracellular)
   Genes: PHZ_c1820 or PHZ_c3254
   KEGG R01857

34. Deoxyguanosine 5'-triphosphate:DNA deoxynucleotidyltransferase (DNA-directed), EC 2.7.7.7
   diphosphate(3-) + DNA <-> dGTP(3-) + DNA  (intracellular)
   Genes: PHZ_c0005 or PHZ_c0368 or PHZ_c1604 or PHZ_c1703 or PHZ_c1782 or PHZ_c3388 or PHZ_c3468 or PHZ_c3519
   KEGG R00376

35. IMP:diphosphate phospho-D-ribosyltransferase, EC 2.4.2.8
   hypoxanthine + 5-phosphoribosyl diphosphate <-> diphosphate(3-) + IMP(2-)  (intracellular)
   Genes: PHZ_c0632
   KEGG R01132

36. IMP:NAD+ oxidoreductase, EC 1.1.1.205
   H(+) + NADH(2-) + 5'-xanthylate(2-) <-> IMP(2-) + H2O + NAD(+)  (intracellular)
   Genes: PHZ_c1415
   KEGG R01130

37. Inosine 5'-triphosphate pyrophosphohydrolase, EC 3.6.1.-, 3.6.1.19, 3.6.1.8
   H2O + ITP(3-) <-> H(+) + diphosphate(3-) + IMP(2-)  (intracellular)
   Genes: PHZ_c1596 or PHZ_c3474
   KEGG R00720

38. IMP 1,2-hydrolase (decyclizing), EC 2.1.2.3, 3.5.4.10
   IMP(2-) + H2O <-> 5-formamido-1-(5-phospho-D-ribosyl)imidazole-4-carboxamide(2-)  (intracellular)
   Genes: PHZ_c3499
   KEGG R01127

39. 10-Formyltetrahydrofolate:5'-phosphoribosyl-5-amino-4-imidazolecarboxamide formyltransferase, EC 2.1.2.3
   10-formyltetrahydrofolate(2-) + 5-amino-1-(5-phospho-D-ribosyl)imidazole-4-carboxamide(2-) <-> 5-formamido-1-(5-phospho-D-ribosyl)imidazole-4-carboxamide(2-) + (6S)-5,6,7,8-tetrahydrofolate  (intracellular)
   Genes: PHZ_c3499 or PHZ_c1601 or PHZ_c3190
   KEGG R04560

40. 5-formaminoimidazole-4-carboxamide-1-beta-D-ribofuranosyl 5'-monophosphate synthetase, EC 6.3.4.-
   ATP + 5-amino-1-(5-phospho-D-ribosyl)imidazole-4-carboxamide(2-) + formate <-> 5-formamido-1-(5-phospho-D-ribosyl)imidazole-4-carboxamide(2-) + ADP + phosphate  (intracellular)
   Genes: PHZ_c3499
   KEGG R06975

41. 10-Formyltetrahydrofolate:5'-phosphoribosylglycinamide formyltransferase, EC 2.1.2.2
   H(+) + N(2)-formyl-N(1)-(5-phospho-D-ribosyl)glycinamide(2-) + (6S)-5,6,7,8-tetrahydrofolate <-> 10-formyltetrahydrofolate(2-) + N(1)-(5-phospho-D-ribosyl)glycinamide(1-)  (intracellular)
   Genes: PHZ_c1601 or PHZ_c3190 or PHZ_c3499
   KEGG R04325

42. 5-Phospho-D-ribosylamine:glycine ligase (ADP-forming), EC 6.3.4.13
   H(+) + N(1)-(5-phospho-D-ribosyl)glycinamide(1-) + ADP + phosphate <-> glycine + ATP + 5-phosphonato-D-ribosylaminium(1-)  (intracellular)
   Genes: PHZ_c0508
   KEGG R04144

43. 5'-Inosinate phosphoribohydrolase, EC 3.2.2.12
   hypoxanthine + D-ribose 5-phosphate <-> IMP(2-) + H2O  (intracellular)
   Genes: PHZ_c0632
   KEGG R01128

44. XMP:pyrophosphate phosphoribosyltransferase, EC 2.4.2.22, 2.4.2.8
   9H-xanthine + 5-phosphoribosyl diphosphate <-> diphosphate(3-) + 5'-xanthylate(2-)  (intracellular)
   Genes: PHZ_c0632
   KEGG R02142

45. GMP:diphosphate 5-phospho-alpha-D-ribosyltransferase, EC 2.4.2.22, 2.4.2.7, 2.4.2.8
   guanine + 5-phosphoribosyl diphosphate <-> diphosphate(3-) + GMP(3-)  (intracellular)
   Genes: PHZ_c0632
   KEGG R01229

46. Guanosine 5'-monophosphate phosphohydrolase, EC 3.1.3.1, 3.1.3.2, 3.1.3.25, 3.1.3.31, 3.1.3.5, 3.1.3.6, 3.6.1.11
   guanosine + phosphate <-> GMP(3-) + H2O  (intracellular)
   Genes: PHZ_c1959
   KEGG R01227

47. GTP diphosphohydrolase (diphosphate-forming), EC 3.5.4.25, 3.6.1.19, 3.6.1.55, 3.6.1.8, 3.6.1.9
   H2O + GTP <-> H(+) + diphosphate(3-) + GMP(3-)  (intracellular)
   Genes: PHZ_c1596 or PHZ_c3474
   KEGG R00426

48. ATP:sulfate adenylyltransferase, EC 2.7.7.4
   H(+) + ATP + sulfate <-> diphosphate(3-) + adenosine 5'-phosphosulfate  (intracellular)
   Genes: PHZ_c2263 or PHZ_c2264
   KEGG R00529

49. ATP:adenylylsulfate 3'-phosphotransferase, EC 2.7.1.25
   H(+) + 3'-phosphoadenosine-5'-phosphosulfate + ADP <-> adenosine 5'-phosphosulfate + ATP  (intracellular)
   Genes: PHZ_c2264 or PHZ_c0294
   KEGG R00509

50. XTP pyrophosphohydrolase, EC 3.6.1.-, 3.6.1.19
   H(+) + diphosphate(3-) + 5'-xanthylate(2-) <-> XTP(3-) + H2O  (intracellular)
   Genes: PHZ_c3474
   KEGG R02720

51. ATP diphosphohydrolase (diphosphate-forming), EC 3.6.1.8, 6.5.1.1, 6.5.1.3
   H2O + ATP <-> H(+) + diphosphate(3-) + AMP  (intracellular)
   Genes: PHZ_c1596
   KEGG R00087

52. 2'-Deoxyinosine-5'-triphosphate pyrophosphohydrolase, EC 3.6.1.-, 3.6.1.19
   dITP + H2O <-> H(+) + diphosphate(3-) + dIMP  (intracellular)
   Genes: PHZ_c3474
   KEGG R03531

53. Xanthosine 5'-phosphate phosphohydrolase, EC 3.1.3.5
   H2O + 5'-xanthylate(2-) <-> xanthosine + phosphate  (intracellular)
   Genes: PHZ_c1959
   KEGG R02719

54. hypoxanthine:NAD+ oxidoreductase, EC 1.1.1.204, 1.17.1.4
   H2O + hypoxanthine + NAD(+) <-> H(+) + NADH(2-) + 9H-xanthine  (intracellular)
   Genes: PHZ_c0738 or PHZ_c0739 or PHZ_c0740
   KEGG R01768

55. xanthine:NAD+ oxidoreductase, EC 1.1.1.204, 1.17.1.4
   H(+) + NADH(2-) + 7,9-dihydro-1H-purine-2,6,8(3H)-trione <-> 9H-xanthine + H2O + NAD(+)  (intracellular)
   Genes: PHZ_c0738 or PHZ_c0739 or PHZ_c0740
   KEGG R02103

56. Hypoxanthine:oxygen oxidoreductase, EC 1.17.1.4, 1.17.3.2, 1.2.3.11
   H2O + hypoxanthine + dioxygen <-> 9H-xanthine + hydrogen peroxide  (intracellular)
   Genes: PHZ_c0738 or PHZ_c0739 or PHZ_c0740
   KEGG R01769

57. Xanthine:oxygen oxidoreductase, EC 1.17.3.2
   hydrogen peroxide + 7,9-dihydro-1H-purine-2,6,8(3H)-trione <-> 9H-xanthine + H2O + dioxygen  (intracellular)
   Genes: PHZ_c0738 or PHZ_c0739 or PHZ_c0740
   KEGG R02107

58. ATP:GDP phosphotransferase, EC 2.7.4.6, 2.7.4.8
   H(+) + GTP + ADP <-> ATP + GDP(2-)  (intracellular)
   Genes: PHZ_c1820 or PHZ_c3254
   KEGG R00330

59. ATP:D-ribose-5-phosphate diphosphotransferase, EC 2.7.6.1
   H(+) + AMP + 5-phosphoribosyl diphosphate <-> ATP + D-ribose 5-phosphate  (intracellular)
   Genes: PHZ_c0462 or PHZ_c0646 or PHZ_c2861 or PHZ_p0143
   KEGG R01049

60. D-Ribose 1,5-phosphomutase, EC 5.4.2.2, 5.4.2.7
   alpha-D-ribose 1-phosphate(2-) <-> D-ribose 5-phosphate  (intracellular)
   Genes: PHZ_c2960 or PHZ_p0171
   KEGG R01057

61. AMP phosphoribohydrolase, EC 3.2.2.4
   adenine + D-ribose 5-phosphate <-> AMP + H2O  (intracellular)
   Genes: PHZ_c0353
   KEGG R00182

62. 1-(5'-Phosphoribosyl)-5-amino-4-(N-succinocarboxamide)-imidazole AMP-lyase, EC 4.3.2.2
   (2S)-2-[5-amino-1-(5-O-phosphonato-beta-D-ribosyl)imidazole-4-carboxamido]succinate <-> 5-amino-1-(5-phospho-D-ribosyl)imidazole-4-carboxamide(2-) + fumarate(2-)  (intracellular)
   Genes: PHZ_c1019
   KEGG R04559

63. 1-(5-Phosphoribosyl)-5-amino-4-carboxyimidazole:L-aspartate ligase (ADP-forming), EC 6.3.2.6
   H(+) + (2S)-2-[5-amino-1-(5-O-phosphonato-beta-D-ribosyl)imidazole-4-carboxamido]succinate + ADP + phosphate <-> ATP + L-aspartate(1-) + 5-amino-1-(5-phosphonato-D-ribosyl)imidazole-4-carboxylate  (intracellular)
   Genes: PHZ_c1016
   KEGG R04591

64. 5-carboxyamino-1-(5-phospho-D-ribosyl)imidazole carboxymutase, EC 5.4.99.18
   5-amino-1-(5-phosphonato-D-ribosyl)imidazole-4-carboxylate <-> 5-carboxylatoamino-1-(5-O-phosphonato-D-ribosyl)imidazole(3-)  (intracellular)
   Genes: PHZ_c3287
   KEGG R07405

65. ATP:ADP phosphatransferase, EC 2.4.2.12, 2.7.4.6, 3.6.4.10
   ATP + ADP <-> ATP + ADP  (intracellular)
   Genes: PHZ_c1820 or PHZ_c3254
   KEGG R00124

66. ATP:AMP phosphotransferase, EC 2.7.4.3
   AMP + ATP <-> 2 ADP  (intracellular)
   Genes: PHZ_c1251
   KEGG R00127

67. ATP:IDP phosphotransferase, EC 2.7.4.6
   H(+) + ATP + IDP <-> ITP(3-) + ADP  (intracellular)
   Genes: PHZ_c1820
   KEGG R00722

68. guanosine 3'-diphosphate 5'-triphosphate 5'-phosphohydrolase, EC 3.6.1.11, 3.6.1.40
   2 H(+) + guanosine 3',5'-bis(diphosphate) + phosphate <-> H(+) + guanosine 3'-diphosphate 5'-triphosphate + H2O  (intracellular)
   Genes: PHZ_c1411 or PHZ_c1691
   KEGG R03409

69. ATP:GTP 3'-diphosphotransferase, EC 2.7.6.5
   H(+) + AMP + guanosine 3'-diphosphate 5'-triphosphate <-> ATP + GTP  (intracellular)
   Genes: PHZ_c1880
   KEGG R00429

70. ATP phosphohydrolase, EC 3.6.3.6
   H2O + ATP <-> H(+) + ADP + phosphate  (intracellular)
   Genes: PHZ_c1596
   KEGG R00086

71. ATP:dIDP phosphotransferase, EC 2.7.4.6
   dIDP + ATP <-> dITP + ADP  (intracellular)
   Genes: PHZ_c1820
   KEGG R03530

72. ATP:adenosine 5'-phosphotransferase, EC 2.7.1.20, 2.7.1.74
   H(+) + AMP + ADP <-> adenosine + ATP  (intracellular)
   Genes: PHZ_c1959
   KEGG R00185

73. Adenosine 5'-monophosphate phosphohydrolase, EC 3.1.3.1, 3.1.3.2, 3.1.3.31, 3.1.3.5, 3.1.3.6, 3.6.1.11, 3.6.1.5, 3.6.1.9
   adenosine + phosphate <-> AMP + H2O  (intracellular)
   Genes: PHZ_c1959
   KEGG R00183